Terpenoid backbone biosynthesis in Lactobacillus gasseri
Subsystem of Lactobacillus gasseri SV-16A-US (Tjmoutinho/Lactobacillus), a genome-scale metabolic model of Lactobacillus gasseri. It holds 9 reactions and 8 genes.
The model file names no subsystems; reactions are grouped by the subsystem or pathway that their identifiers have in BiGG, VMH, KEGG or MetaCyc, so a group may be only a fragment of its pathway.

- ATP + Mevalonic acid <-> ADP + H+ + 5-phosphomevalonate in the cytosol. ATP:(R)-mevalonate 5-phosphotransferase (EC 2.7.1.36), encoded by 575604_._3_._peg_._473 or 575604_._3_._peg_._1541.
- ATP + H+ + 5-phosphomevalonate <-> ADP + 5-diphosphomevalonate in the cytosol. ATP:(R)-5-phosphomevalonate phosphotransferase (EC 2.7.4.2), encoded by 575604_._3_._peg_._475.
- ATP + 5-diphosphomevalonate -> ADP + Phosphate + CO2 + Isopentenyldiphosphate in the cytosol. ATP:(R)-5-diphosphomevalonate carboxy-lyase (adding ATP; isopentenyl-diphosphate-forming) (EC 4.1.1.33), encoded by 575604_._3_._peg_._474.
- Isopentenyldiphosphate <-> DMAPP in the cytosol. Isopentenyl-diphosphate delta3-delta2-isomerase (EC 5.3.3.2), encoded by 575604_._3_._peg_._476.
- Isopentenyldiphosphate + DMAPP -> PPi + H+ + Geranyldiphosphate in the cytosol. Dimethylallyl-diphosphate:isopentenyl-diphosphate (EC 2.5.1.1), encoded by 575604_._3_._peg_._192.
- Isopentenyldiphosphate + Geranyldiphosphate -> PPi + H+ + Farnesyldiphosphate in the cytosol. Geranyl-diphosphate:isopentenyl-diphosphate geranyltrans-transferase (EC 2.5.1.10), encoded by 575604_._3_._peg_._192 or 575604_._3_._peg_._192.
- 8 Isopentenyldiphosphate + Farnesyldiphosphate <-> 8 PPi + 8 H+ + Bactoprenyl diphosphate in the cytosol. Undecaprenyl diphosphate synthase (EC 2.5.1.31), encoded by 575604_._3_._peg_._243.
- 3 Isopentenyldiphosphate + Farnesyldiphosphate -> 3 PPi + 3 H+ + all-trans-Hexaprenyl diphosphate in the cytosol. (2E,6E)-farnesyl-diphosphate:isopentenyl-diphosphate farnesyltranstransferase (adding 3 isopentenyl units) (EC 2.5.1.83), no gene assigned.
- 2 NAD + CoA + Mevalonic acid <-> 2 NADH + 2 H+ + HMG-CoA in the cytosol. (R)-Mevalonate:NAD+ oxidoreductase (CoA-acetylating) (EC 1.1.1.88), encoded by 575604_._3_._peg_._877.